Cardiolipin Biosynthesis CL(20:4(5Z,8Z,11Z,14Z)/14:0/18:2(9Z,12Z)/16:1(9Z)) (SMP0672400)

Organism: Rattus norvegicus
Category: Metabolite Pathway / Metabolic
Propagated by homology from SMP0229231

Summary:
Cardiolipin (CL) is an important component of the inner mitochondrial membrane where it constitutes about 20% of the total lipid composition. It is essential for the optimal function of numerous enzymes that are involved in mitochondrial energy metabolism (Wikipedia). Cardiolipin biosynthesis occurs mainly in the mitochondria, but there also exists an alternative synthesis route for CDP-diacylglycerol that takes place in the endoplasmic reticulum. This second route may supplement this pathway. All membrane-localized enzymes are coloured dark green in the image. First, dihydroxyacetone phosphate (or glycerone phosphate) from glycolysis is used by the cytosolic enzyme glycerol-3-phosphate dehydrogenase [NAD(+)] to synthesize sn-glycerol 3-phosphate. Second, the mitochondrial outer membrane enzyme glycerol-3-phosphate acyltransferase esterifies an acyl-group to the sn-1 position of sn-glycerol 3-phosphate to form 1-acyl-sn-glycerol 3-phosphate (lysophosphatidic acid or LPA). Third, the enzyme 1-acyl-sn-glycerol-3-phosphate acyltransferase converts LPA into phosphatidic acid (PA or 1,2-diacyl-sn-glycerol 3-phosphate) by esterifying an acyl-group to the sn-2 position of the glycerol backbone. PA is then transferred to the inner mitochondrial membrane to continue cardiolipin synthesis. Fourth, magnesium-dependent phosphatidate cytidylyltransferase catalyzes the conversion of PA into CDP-diacylglycerol. Fifth, CDP-diacylglycerol--glycerol-3-phosphate 3-phosphatidyltransferase synthesizes phosphatidylglycerophosphate (PGP). Sixth, phosphatidylglycerophosphatase and protein-tyrosine phosphatase dephosphorylates PGP to form phosphatidylglycerol (PG). Last, cardiolipin synthase catalyzes the synthesis of cardiolipin by transferring a phosphatidyl group from a second CDP-diacylglycerol to PG. It requires a divalent metal cation cofactor.

References:
PMID 15057822, PMID 22673903, PMID 15489334, PMID 15632090